One subsystem of tarmodelspombe (hongzhonglu/AlphaGEM), a genome-scale metabolic model of an organism or community that the file does not name: 15 reactions and 22 genes.

1. D-arabinose 1-dehydrogenase (NAD), EC 1.1.1.116
   D-arabinose + NAD => D-arabinono-1,4-lactone + H+ + NADH  (cytosol)
   Genes: O14295 or Q09923 or O94521 or O13848 or Q9USV2 or O14088 or O94315 or G2TRN6 or O59826 or O42888 or Q10494 or Q9P7U2 or Q9C1X5 or O14125
   Evidence: PMID 17097644

2. D-arabinono-1,4-lactone oxidase, EC 1.1.3.37
   D-arabinono-1,4-lactone + oxygen => dehydro-D-arabinono-1,4-lactone + H+ + hydrogen peroxide  (cytosol)
   Genes: Q9HDX8
   Evidence: PMID 10508108
   Note: model.S(601,283) curated (PR #222) | rxnDirection curated (PR #227)

3. S-formylglutathione hydralase, EC 3.1.2.12
   H2O + S-formylglutathione => formate + glutathione + H+  (cytosol)
   Genes: P0CS92
   Note: rxnDirection curated (PR #227)

4. 2-Deoxy-D-glucose 6-phosphate phosphohydrolase, EC 3.1.3.68
   H2O + 2-deoxy-D-glucose 6-phosphate <=> phosphate + 2-deoxy-D-glucose  (cytosol)
   Genes: O14165 or O59760
   Note: added after new annotation (PR #142)

5. 4-nitrophenyl phosphate phosphohydrolase, EC 3.1.3.41
   H2O + 4-nitrophenyl phosphate <=> H+ + phosphate + 4-nitrophenol  (cytosol)
   Genes: Q00472
   Note: added after new annotation (PR #142)

6. Probable amidase (EC 3.5.1.4)
   ammonium + Acrylic acid <=> H2O + Acrylamide  (cytosol)
   Genes: Q8TFF9 or O59805
   Note: added after new annotation (PR #142)

7. Fatty aldehyde dehydrogenase HFD1 (EC 1.2.1.3)
   H2O + NAD + trans-3-Chloroallyl aldehyde <=> 2 H+ + NADH + trans-3-Chloroacrylic acid  (cytosol)
   Genes: Q9P7K9
   Note: added after new annotation (PR #142) | model.S(942,3664) curated (PR #222) | model.S(947,3664) curated (PR #222)

8. Fatty aldehyde dehydrogenase HFD1 (EC 1.2.1.3)
   H2O + NAD + cis-3-Chloroallyl aldehyde <=> 2 H+ + NADH + cis-3-Chloroacrylic acid  (cytosol)
   Genes: Q9P7K9
   Note: added after new annotation (PR #142) | model.S(942,3665) curated (PR #222) | model.S(947,3665) curated (PR #222)

9. Chloroacetaldehyde:NAD+ oxidoreductase, EC 1.2.1.3
   H2O + NAD + Chloroacetaldehyde <=> 2 H+ + NADH + Chloroacetic acid  (cytosol)
   Genes: Q9P7K9
   Note: added after new annotation (PR #142) | model.S(601,3666) curated (PR #222)

10. Aldehyde:NAD+ oxidoreductase, EC 1.2.1.3
   H2O + NAD + Perillyl aldehyde <=> 2 H+ + NADH + Perillic acid  (cytosol)
   Genes: Q9P7K9
   Note: added after new annotation (PR #142) | model.S(601,3667) curated (PR #222)

11. beta-glucosidase (methyl-alpha-D-glucoside), EC 3.2.1.21
   H2O + methyl alpha-D-glucopyranoside <=> D-glucose + methanol  (cytosol)
   Note: added after the Biolog update (PR #149); seed:rxn09978;methyl alpha-D-glucopyranoside_C Source | MetaNetX ID curated (PR #220)

12. arabinose reductase (D-arabinose)
   D-arabinose + H+ + NADPH => NADP(+) + D-arabinitol  (cytosol)
   Note: added after the Biolog update (PR #149); D-arabinose_C Source

13. D-arabinose 1-dehydrogenase (NADP), EC 1.1.1.117
   D-arabinose + NADP(+) => D-arabinono-1,4-lactone + H+ + NADPH  (cytosol)
   Genes: O94315 or Q9C1X5

14. Carboxylic ester hydrolases, EC 3.1.1.-, 3.1.1.2
   acetate + H+ + Hydroquinone => H2O + 4-hydroxyphenyl acetate  (cytosol)
   Note: metabolites observed in metabolomics data (PR #156)

15. 3-oxopropanoate carboxy-lyase, EC 4.1.1.-, 4.2.1.155
   H+ + 3-oxopropanoate => acetaldehyde + CO2  (cytosol)
   Note: metabolites observed in metabolomics data (PR #156)

Genes: Q9HDX8, O14295, Q09923, O94521, O13848, Q9USV2, O14088, O94315, G2TRN6, O59826, O42888, Q10494, Q9P7U2, Q9C1X5, O14125, P0CS92, O14165, O59760, Q00472, Q8TFF9, O59805, Q9P7K9

Subsystem: Alternate carbon metabolism